# Phenylalanine metabolism - Acinetobacter sp. P1332
KEGG pathway acpz00360
Organism: Acinetobacter sp. P1332 (Prokaryotes > Bacteria > other Gammaproteobacteria > Acinetobacter)
Derived from the reference map by orthology, which does not show that the pathway is active here.
Only part of this genome's gene assignments is listed here.
Class: Metabolism > Amino acid metabolism

## Reactions
- Phenylpyruvate <=> L-Phenylalanine. L-Phenylalanine + 2-Oxoglutarate <=> Phenylpyruvate + L-Glutamate (R00694, EC 2.6.1.9). Catalysed by histidinol-phosphate aminotransferase: hisC (ACFN7Z_05185), hisC (ACFN7Z_14245).
- L-Phenylalanine => 2-Phenylacetamide. L-Phenylalanine + Oxygen <=> 2-Phenylacetamide + CO2 (R00698, EC 1.11.1.21). Catalysed by catalase-peroxidase: katG (ACFN7Z_15405).
